Path2Models BMID000000140470: Glutathione metabolism
Organism: Shewanella loihica (strain ATCC BAA-1088 / PV-4)
20 reactions and 37 genes.
The model assigns no subsystems; reactions are grouped by the KEGG pathway of their KEGG reaction, so a group may be only a fragment of its pathway. Arrows are two-way because the pipeline did not curate directions.

reaction | equation | compartment | EC | gene rule | PMID
D-glucose-6-phosphate:NADP+ 1-oxidoreductase | H(+) + 6-O-phosphono-D-glucono-1,5-lactone + NADPH ⇌ NADP(+) + beta-D-glucose 6-phosphate(2-) | intracellular | 1.1.1.49 | Shew_2048 or MetaCyc_GHQJ_2118_MONOMER | -
6-phospho-D-gluconate:NADP+ 2-oxidoreductase (decarboxylating) | CO(2) + D-ribulose 5-phosphate(2-) + NADPH ⇌ 6-phosphonatooxy-D-gluconate + NADP(+) | intracellular | 1.1.1.-, 1.1.1.44 | Shew_2561 or MetaCyc_GHQJ_1665_MONOMER or MetaCyc_GHQJ_2650_MONOMER | -
Isocitrate:NADP+ oxidoreductase (decarboxylating) | CO(2) + 2-oxoglutarate + NADPH ⇌ NADP(+) + isocitrate(3-) | intracellular | 1.1.1.42 | Shew_1563 or Shew_2760 | -
glutathione:NADP+ oxidoreductase | H(+) + glutathione disulfide(2-) + NADPH ⇌ NADP(+) + 2 glutathione | intracellular | 1.6.4.2, 1.8.1.7 | Shew_3660 or MetaCyc_GHQJ_3777_MONOMER | -
glutathione:hydrogen-peroxide oxidoreductase | hydrogen peroxide + 2 glutathione ⇌ glutathione disulfide(2-) + 2 H2O | intracellular | 1.11.1.9 | Shew_2741 or MetaCyc_GHQJ_2831_MONOMER | -
glutathione:lipid-hydroperoxide oxidoreductase | lipid + glutathione disulfide(2-) + 2 H2O ⇌ alkyl hydroperoxide + 2 glutathione | intracellular | 1.11.1.12 | MetaCyc_GHQJ_2831_MONOMER | -
gamma-L-glutamyl-L-cysteine:glycine ligase (ADP-forming) | H(+) + glutathione + ADP + phosphate ⇌ glycine + ATP + L-gamma-glutamyl-L-cysteinate(1-) | intracellular | 6.3.2.3 | Shew_2899 or Shew_3225 or MetaCyc_GHQJ_2991_MONOMER or MetaCyc_GHQJ_3330_MONOMER | -
L-glutamate:L-cysteine gamma-ligase (ADP-forming) | H(+) + L-gamma-glutamyl-L-cysteinate(1-) + ADP + phosphate ⇌ ATP + L-cysteine zwitterion + L-glutamate | intracellular | 6.3.2.2 | Shew_1227 or MetaCyc_GHQJ_1258_MONOMER | -
L-cysteinylglycine dipeptidase | H2O + L-cysteinylglycine ⇌ glycine + L-cysteine zwitterion | intracellular | 3.4.11.1, 3.4.11.2, 3.4.11.23, 3.4.13.-, 3.4.13.18, 3.4.13.3 | Shew_0835 or Shew_1803 or Shew_0939 or Shew_1677 or Shew_2851 or Shew_3127 or Shew_2160 or Shew_2852 or MetaCyc_GHQJ_1859_MONOMER | -
R04951 | H2O + R-S-Cysteinylglycine ⇌ S-alkyl-L-cysteine + glycine | intracellular | 3.4.11.1, 3.4.11.2, 3.4.11.23, 3.4.13.- | Shew_0835 or Shew_1803 or Shew_0939 or Shew_1677 or Shew_2851 or Shew_3127 or Shew_2160 or Shew_2852 | -
(5-Glutamyl)-peptide:amino-acid 5-glutamyltransferase | H2O + R-S-Glutathione ⇌ H(+) + R-S-Cysteinylglycine + L-glutamate | intracellular | 2.3.2.2 | Shew_2158 | -
glutathione gamma-glutamylaminopeptidase | H2O + glutathione ⇌ L-cysteinylglycine + L-glutamate | intracellular | 2.3.2.2, 3.4.11.4, 3.4.19.13 | Shew_2158 | -
glutathione:L-amino-acid 5-glutamyltransferase | H(+) + an L-amino acid + glutathione ⇌ 5-L-glutamyl amino acid + L-cysteinylglycine | intracellular | 2.3.2.2 | Shew_2158 or MetaCyc_GHQJ_2238_MONOMER | -
(5-L-Glutamyl)-L-amino-acid 5-glutamyltransferase (cyclizing) | H(+) + an L-amino acid + 5-oxo-L-prolinate ⇌ 5-L-glutamyl amino acid | intracellular | 2.3.2.4 | - | -
5-oxo-L-proline amidohydrolase (ATP-hydrolysing) | 2 H2O + ATP + 5-oxo-L-prolinate ⇌ H(+) + ADP + L-glutamate + phosphate | intracellular | 3.5.2.9 | - | -
RX:glutathione R-transferase | hexyl group + R-S-Glutathione ⇌ glutathione + RX | intracellular | 2.5.1.18 | Shew_0027 or Shew_0859 or Shew_2968 or Shew_3211 | -
L-ornithine carboxy-lyase (putrescine-forming) | H(+) + L-ornithinium(1+) ⇌ putrescine + CO(2) | intracellular | 4.1.1.17 | Shew_3392 or MetaCyc_GHQJ_3499_MONOMER | -
S-adenosylmethioninamine:putrescine 3-aminopropyltransferase | H(+) + spermidine(3+) + 5'-S-methyl-5'-thioadenosine ⇌ putrescine + S-adenosylmethioninaminium | intracellular | 2.5.1.16 | Shew_0625 or MetaCyc_GHQJ_647_MONOMER | -
S-adenosylmethioninamine:spermidine 3-aminopropyltransferase | H(+) + 5'-S-methyl-5'-thioadenosine + spermine(4+) ⇌ spermidine(3+) + S-adenosylmethioninaminium | intracellular | 2.5.1.16, 2.5.1.22 | Shew_0625 or MetaCyc_GHQJ_813_MONOMER | -
S-adenosylmethioninamine:cadaverine 3-aminopropyltransferase | H(+) + 5'-S-methyl-5'-thioadenosine + aminopropylcadaverine ⇌ S-adenosylmethioninaminium + cadaverine | intracellular | 2.5.1.16 | Shew_0625 | -

Genes: Shew_2561, MetaCyc_GHQJ_1665_MONOMER, MetaCyc_GHQJ_2650_MONOMER, Shew_2048, MetaCyc_GHQJ_2118_MONOMER, Shew_0625, MetaCyc_GHQJ_647_MONOMER, Shew_3392, MetaCyc_GHQJ_3499_MONOMER, MetaCyc_GHQJ_813_MONOMER, Shew_0835, Shew_1803, Shew_0939, Shew_1677, Shew_2851, Shew_3127, Shew_2160, Shew_2852, Shew_2158, Shew_2741, MetaCyc_GHQJ_2831_MONOMER, Shew_1563, Shew_2760, Shew_2899, Shew_3225, MetaCyc_GHQJ_2991_MONOMER, MetaCyc_GHQJ_3330_MONOMER, Shew_1227, MetaCyc_GHQJ_1258_MONOMER, MetaCyc_GHQJ_1859_MONOMER, MetaCyc_GHQJ_2238_MONOMER, Shew_0027, Shew_0859, Shew_2968, Shew_3211, Shew_3660, MetaCyc_GHQJ_3777_MONOMER